Lactobacillus salivarius strain JCM 1040 (Tjmoutinho/Lactobacillus): Vitamin B6 metabolism
Organism: Ligilactobacillus salivarius
7 reactions and 5 genes.
The model file names no subsystems; reactions are grouped by the subsystem or pathway that their identifiers have in BiGG, VMH, KEGG or MetaCyc, so a group may be only a fragment of its pathway.

reaction | equation | compartment | EC | gene rule | PMID
D-erythrose 4-phosphate:NAD+ oxidoreductase | H2O + NAD + D-Erythrose4-phosphate -> NADH + 2 H+ + 4-Phosphoerythronate | cytosol | 1.2.1.72 | 1624__SBML_DOT7SBML_DOT__peg_._218 | -
ATP:pyridoxal 5'-phosphotransferase | ATP + Pyridoxal <-> ADP + Pyridoxal phosphate + H+ | cytosol | 2.7.1.35 | 1624__SBML_DOT7SBML_DOT__peg_._689 or 1624__SBML_DOT7SBML_DOT__peg_._538 | -
O-Phospho-4-hydroxy-L-threonine phospho-lyase (adding water) | H2O + 4-(Phosphonooxy)-threonine -> Phosphate + 4-Hydroxy-L-threonine | cytosol | 4.2.3.1 | 1624__SBML_DOT7SBML_DOT__peg_._541 | -
ATP:pyridoxine 5'-phosphotransferase | ATP + Pyridoxol <-> ADP + H+ + Pyridoxine phosphate | cytosol | 2.7.1.-, 2.7.1.35 | 1624__SBML_DOT7SBML_DOT__peg_._689 or 1624__SBML_DOT7SBML_DOT__peg_._538 | -
ATP:pyridoxal 5'-phosphotransferase | ATP + PM <-> ADP + H+ + Pyridoxamine phosphate | cytosol | 2.7.1.35 | 1624__SBML_DOT7SBML_DOT__peg_._689 or 1624__SBML_DOT7SBML_DOT__peg_._538 | -
O-Phospho-4-hydroxy-L-threonine:2-oxoglutarate aminotransferase | 2-Oxoglutarate + 4-(Phosphonooxy)-threonine <-> L-Glutamate + 2-Oxo-3-hydroxy-4-phosphobutanoate | cytosol | 2.6.1.52 | 1624__SBML_DOT7SBML_DOT__peg_._1008 | -
Pyridoxal 5-phosphate synthase | L-Glutamine + Glyceraldehyde3-phosphate + D-Ribulose5-phosphate -> 3 H2O + Phosphate + Pyridoxal phosphate + L-Glutamate + H+ | cytosol | - | - | -